Transport in Gardnerella vaginalis
Subsystem of 2702.464 (emmamglass/bacterialvaginosis_interactions), a genome-scale metabolic model of Gardnerella vaginalis. It holds 60 reactions.
The model file names no subsystems; reactions are grouped by the subsystem or pathway that their identifiers have in BiGG, VMH, KEGG or MetaCyc, so a group may be only a fragment of its pathway.

1. manganese transport in via proton symport (rxn05618_c), EC 2.A.55.-.-
   Mn2+ [extracellular] + H+ [extracellular] <-> Mn2+ [cytosol] + H+ [cytosol]

2. Transport of pantetheine 4'-phosphate (rxn32546_c)
   Phosphopantetheine [extracellular] <-> Phosphopantetheine [cytosol]

3. D-alanyl-D-alanine (DalaDala) transport via diffusion (extracellular to periplasm) (rxn08099_c)
   Ala-Ala [extracellular] <-> Ala-Ala [cytosol]

4. calcium (Ca+2) transport via diffusion (extracellular to periplasm) (rxn08186_c)
   Ca2+ [extracellular] <-> Ca2+ [cytosol]

5. sulfate transport exchange via proton symport (rxn10604_c)
   Sulfite [extracellular] + H+ [extracellular] <-> H+ [cytosol] + Sulfite [cytosol]

6. 3-Oxalomalate transport via proton symport (rxn12545_c)
   3-Oxalomalate [extracellular] + 3 H+ [extracellular] <-> 3-Oxalomalate [cytosol] + 3 H+ [cytosol]

7. sphinganine 1-phosphate transport (rxn32535_c)
   Sphinganine 1-phosphate [extracellular] <-> Sphinganine 1-phosphate [cytosol]

8. Tetrathionate Reductase (rxn13752_c)
   Tetrathionate [extracellular] + methymenaquinol 7 [extracellular] <-> methylmenaquinone 7 [cytosol] + 2 H2S2O3 [cytosol]

9. Sulfite Reductase (methylmenaquinone) (rxn13746_c)
   Sulfite [extracellular] + 3 methymenaquinol 7 [extracellular] <-> 3 H2O [cytosol] + H2S [cytosol] + 3 methylmenaquinone 7 [cytosol]

10. Fe (III) Reductase (methylmenaquinone 7: 2H per 2 e-) (rxn13703_c)
   2 fe3 [extracellular] + methymenaquinol 7 [extracellular] <-> 2 H+ [cytosol] + 2 Fe2+ [cytosol] + methylmenaquinone 7 [cytosol]

11. Co(III) Reductase: S. oneidensis (rxn13679_c)
   2 Co3+ [extracellular] + methymenaquinol 7 [extracellular] <-> 2 H+ [cytosol] + 2 Co2+ [cytosol] + methylmenaquinone 7 [cytosol]

12. Rxnbwi-115367.Ce (rxn05166_c)
   Co2+ [extracellular] + H2O [extracellular] + ATP [cytosol] <-> ADP [cytosol] + Phosphate [cytosol] + H+ [cytosol] + Co2+ [cytosol]

13. magnesium transport in/out via permease (no H+) (rxn05616_c), EC 1.A.35.-.-
   Mg [extracellular] <-> Mg [cytosol]

14. UDP-N-acetyl-D-glucosamine transport via diffusion (extracellular to periplasm) (rxn09342_c)
   UDP-N-acetylglucosamine [extracellular] <-> UDP-N-acetylglucosamine [cytosol]

15. Trans-Rxnavi-26433.Ce.Brachyexp.Cpd0-1133_Cpd0-1133 (rxn29456_c)
   Celloheptaose [extracellular] <-> Celloheptaose [cytosol]

16. sulfate transport via sodium symport (rxn12811_c)
   Sulfate [extracellular] + 2 Na+ [extracellular] <-> 2 Na+ [cytosol] + Sulfate [cytosol]

17. farnesyl diphosphate transport (mitochondrial) (rxn13290_c)
   Farnesyldiphosphate [extracellular] <-> Farnesyldiphosphate [cytosol]

18. Dicarboxylate/tricarboxylate carrier (oaa:cit) (rxn34518_c)
   Oxaloacetate [extracellular] + Citrate [extracellular] <-> Citrate [cytosol] + Oxaloacetate [cytosol]

19. JM_Cre_733 (rxn34088_c)
   Oxaloacetate [extracellular] + H+ [extracellular] + Citrate [extracellular] <-> Oxaloacetate [cytosol] + H+ [cytosol] + Citrate [cytosol]

20. 3-methyl-2-oxobutanoate transport, diffusion, mitochondrial (rxn09799_c)
   3-Methyl-2-oxobutanoate [extracellular] <-> 3-Methyl-2-oxobutanoate [cytosol]

21. Fructoselysine transport via proton symport (periplasm) (rxn08533_c)
   fructoselysine [extracellular] + H+ [extracellular] <-> fructoselysine [cytosol] + H+ [cytosol]

22. Dipeptide transport (ala-his) (rxn30265_c)
   L-ala-L-his [extracellular] <-> L-ala-L-his [cytosol]

23. TRANS-RXN0-479.cp (rxn29219_c)
   Selenite [extracellular] + H2O [extracellular] + ATP [cytosol] <-> ADP [cytosol] + Phosphate [cytosol] + H+ [cytosol] + Selenite [cytosol]

24. all-trans-Octaprenyl diphosphate (rxn33646_c)
   Farnesylfarnesylgeraniol [extracellular] <-> Farnesylfarnesylgeraniol [cytosol]

25. Dipeptide transport (ala-gln) (rxn30269_c)
   L-ala-L-gln [extracellular] <-> L-ala-L-gln [cytosol]

26. Transport of dethiobiotin, mitochondrial (rxn13121_c)
   Dethiobiotin [extracellular] <-> Dethiobiotin [cytosol]

27. Dipeptide transport (met-ala) (rxn30281_c)
   L-met-L-ala [extracellular] <-> L-met-L-ala [cytosol]

28. TRANS-RXN0-480.cp (rxn29220_c)
   Selenocysteine [extracellular] <-> Selenocysteine [cytosol]

29. Dipeptide transport (ala-leu) (rxn30267_c)
   L-ala-L-leu [extracellular] <-> L-ala-L-leu [cytosol]

30. Acyl-[acyl-carrier-protein] transporter, mitochondrial (rxn13157_c)
   hexadecanoyl-acp [extracellular] <-> hexadecanoyl-acp [cytosol]

31. L-Prolinylglycine transport via diffusion (extracellular to periplasm) (rxn09190_c)
   L-Prolinylglycine [extracellular] <-> L-Prolinylglycine [cytosol]

32. - (rxn32282_c)
   Malonyl-CoA [extracellular] <-> Malonyl-CoA [cytosol]

33. fatty acid peroxisomal transport via ABC system (rxn09851_c)
   Tetradecenoyl-CoA [extracellular] + H2O [extracellular] + ATP [cytosol] <-> ADP [cytosol] + Phosphate [cytosol] + H+ [cytosol] + Tetradecenoyl-CoA [cytosol]

34. fatty acid peroxisomal transport (rxn09842_c)
   tetracosanoate [extracellular] <-> tetracosanoate [cytosol]

35. Quinolinate reversible mitochondrial transport (rxn09716_c)
   Quinolinate [extracellular] <-> Quinolinate [cytosol]

36. 3-Methyl-2-oxopentanoate transport, diffusion, mitochondrial (rxn09798_c)
   3MOP [extracellular] <-> 3MOP [cytosol]

37. 5-Methyltetrahydrofolate mitochondrial transport via diffusion (rxn09789_c)
   5-Methyltetrahydrofolate [extracellular] <-> 5-Methyltetrahydrofolate [cytosol]

38. LalaDgluMdapDala (pentapeptide) transport via diffusion (extracellular to periplasm) (rxn08009_c)
   L-alanine-D-glutamate-meso-2,6-diaminoheptanedioate-D-alanine [extracellular] <-> L-alanine-D-glutamate-meso-2,6-diaminoheptanedioate-D-alanine [cytosol]

39. Mitochondrial thiamine pyrophosphate carrier 1 (rxn13096_c)
   TPP [extracellular] <-> TPP [cytosol]

40. Chloride/Proton Antiport (rxn08233_c)
   2 Cl- [extracellular] + H+ [extracellular] <-> H+ [cytosol] + 2 Cl- [cytosol]

41. Intracellular_FADH2_transport (rxn31570_c)
   FADH2 [extracellular] <-> FADH2 [cytosol]

42. Acyl-[acyl-carrier-protein] transporter, mitochondrial (rxn13152_c)
   Acetyl-ACP [extracellular] <-> Acetyl-ACP [cytosol]

43. Cotransport of L-glycine and H+ (rxn42058_c)
   2 Glycine [extracellular] + 2 H+ [extracellular] <-> 2 Glycine [cytosol] + 2 H+ [cytosol]

44. Trans-Rxnbwi-115637.Ce.Maizeexp.Tyr_Tyr (rxn05301_c), EC 2.A.3.1.-
   L-Tyrosine [extracellular] + H+ [extracellular] <-> H+ [cytosol] + L-Tyrosine [cytosol]

45. aspartate-glutamate peroxisomal shuttle (rxn09865_c)
   L-Glutamate [extracellular] + L-Aspartate [extracellular] <-> L-Glutamate [cytosol] + L-Aspartate [cytosol]

46. - (rxn32502_c)
   L-Glutamate [extracellular] + L-Proline [extracellular] <-> L-Glutamate [cytosol] + L-Proline [cytosol]

47. Cotransport of L-histidine and H+ (rxn44825_c)
   2 H+ [extracellular] + 2 L-Histidine [extracellular] <-> 2 H+ [cytosol] + 2 L-Histidine [cytosol]

48. Trans-Rxnbwi-115637.Ce.Maizeexp.Asn_Asn (rxn05508_c)
   H+ [extracellular] + L-Asparagine [extracellular] <-> H+ [cytosol] + L-Asparagine [cytosol]

49. Cotransport of L-leucine and H+ (rxn46214_c)
   2 H+ [extracellular] + 2 L-Leucine [extracellular] <-> 2 H+ [cytosol] + 2 L-Leucine [cytosol]

50. Cotransport of L-methionine and H+ (rxn47471_c)
   2 L-Methionine [extracellular] + 2 H+ [extracellular] <-> 2 L-Methionine [cytosol] + 2 H+ [cytosol]

51. L-threonine  via sodium symport (periplasm) (rxn09306_c)
   L-Threonine [extracellular] + Na+ [extracellular] <-> L-Threonine [cytosol] + Na+ [cytosol]

52. Cotransport of L-cysteine and H+ (rxn47074_c)
   2 H+ [extracellular] + 2 L-Cysteine [extracellular] <-> 2 H+ [cytosol] + 2 L-Cysteine [cytosol]

53. Cotransport of L-alanine and H+ (rxn47859_c)
   2 L-Alanine [extracellular] + 2 H+ [extracellular] <-> 2 L-Alanine [cytosol] + 2 H+ [cytosol]

54. L-lysine transport via diffusion (extracellular to periplasm) (rxn08856_c)
   L-Lysine [extracellular] <-> L-Lysine [cytosol]

55. Cotransport of L-serine and H+ (rxn42988_c)
   2 L-Serine [extracellular] + 2 H+ [extracellular] <-> 2 L-Serine [cytosol] + 2 H+ [cytosol]

56. Trans-Rxnbwi-115637.Ce.Maizeexp.Trp_Trp (rxn05663_c), EC 2.A.3.1.-
   L-Tryptophan [extracellular] + H+ [extracellular] <-> L-Tryptophan [cytosol] + H+ [cytosol]

57. L-Isoleucine Transport In Via Sodium Symport (rxn05241_c)
   L-Isoleucine [extracellular] + Na+ [extracellular] <-> L-Isoleucine [cytosol] + Na+ [cytosol]

58. Trans-Rxnbwi-115637.Ce.Maizeexp.Val_Val (rxn05669_c)
   H+ [extracellular] + L-Valine [extracellular] <-> H+ [cytosol] + L-Valine [cytosol]

59. sodium independent glutamine/arginine exchange (rxn27379_c)
   L-Arginine [extracellular] + L-Glutamine [extracellular] <-> L-Arginine [cytosol] + L-Glutamine [cytosol]

60. Cotransport of L-phenylalanine and H+ (rxn40745_c)
   2 L-Phenylalanine [extracellular] + 2 H+ [extracellular] <-> 2 L-Phenylalanine [cytosol] + 2 H+ [cytosol]